211880.31 (emmamglass/PATHGENN): Peptidoglycan biosynthesis
Organism: Leptospira interrogans serovar Canicola
6 reactions and 11 genes.
The model file names no subsystems; reactions are grouped by the subsystem or pathway that their identifiers have in BiGG, VMH, KEGG or MetaCyc, so a group may be only a fragment of its pathway.
The model names genes by KEGG entries, such as lis:LIL_12418. These are probably homologs, not this organism's own genes.

- UDP-N-acetylmuramoyl-L-alanyl-D-glutamyl-L-lysine + ATP + Ala-Ala <-> UDP-N-acetylmuramoyl-L-alanyl-D-glutamyl-L-lysyl-D-alanyl-D-alanine + ADP + Phosphate + H+ in the cytosol. Udp-N-Acetylmuramoyl-L-Alanyl-D-Glutamyl-L-Lysine:Alanyl-D-Alanine Ligase (Adp-Forming) (EC 6.3.2.10), encoded by lis:LIL_12418 or dsf:UWK_01734 or net:Neut_0908 or slac:SKTS_14590 or hmo:HM1_1592.
- Bactoprenyl diphosphate + H2O -> Phosphate + 2 H+ + Undecaprenylphosphate in the cytosol. Undecaprenyl-diphosphate phosphohydrolase (EC 3.6.1.27), encoded by psed:DM292_00360 or lil:LA_2511 or ceb:B0D95_03505.
- UDPMurAc(oyl-L-Ala-D-gamma-Glu-L-Lys-D-Ala-D-Ala) + Undecaprenylphosphate <-> MurAc(oyl-L-Ala-D-gamma-Glu-L-Lys-D-Ala-D-Ala)-diphospho- undecaprenol + UMP in the cytosol. Udpmurac(Oyl-L-Ala-D-Gamma-Glu-L-Lys-D-Ala-D-Ala):Undecaprenyl-Phosphate Phospho-N-Acetylmuramoyl-Pentapeptide-Transferase (EC 2.7.8.13), encoded by lic:LIC_11866.
- Undecaprenylphosphate + UDP-N-acetylmuramoyl-L-alanyl-D-glutamyl-6-carboxy-L-lysyl-D-alanyl- D-alanine <-> Undecaprenyl-diphospho-N-acetylmuramoyl-L-alanyl-D-glutamyl-meso-2-6-diaminopimeloyl-D-alanyl-D-alanine + UMP in the cytosol. Udp-N-Acetylmuramoyl-L-Alanyl-Gamma-D-Glutamyl-Meso-2,6-Diaminopimeloyl-D-Alanyl-D-Alanine:Undecaprenyl-Phosphate Phospho-N-Acetylmuramoyl-Pentapeptide-Transferase (EC 2.7.8.13), encoded by lic:LIC_11866.
- Undecaprenyl-diphospho-N-acetylmuramoyl-L-alanyl-D-glutamyl-meso-2-6-diaminopimeloyl-D-alanyl-D-alanine + UDP-N-acetylglucosamine <-> Undecaprenyl-diphospho-N-acetylmuramoyl--N-acetylglucosamine-L-ala-D-glu-meso-2-6-diaminopimeloyl-D-ala-D-ala + UDP in the cytosol. Udp-N-Acetyl-D-Glucosamine:Undecaprenyl-Diphospho-N-Acetylmuramoyl-L-Alanyl-Gamma-D-Glutamyl-Meso-2,6-Diaminopimeloyl-D-Alanyl-D-Alanine 4-Beta-N-Acetylglucosaminlytransferase (EC 2.4.1.227), encoded by lxy:O159_16300 or lil:LA_2050.
- UDP-N-acetylglucosamine + MurAc(oyl-L-Ala-D-gamma-Glu-L-Lys-D-Ala-D-Ala)-diphospho- undecaprenol <-> Undecaprenyl-diphospho-N-acetylmuramoyl-(N-acetylglucosamine)-L-alanyl-gamma-D-glutamyl-L-lysyl-D-alanyl-D-alanine + UDP in the cytosol. Udp-N-Acetyl-D-Glucosamine:N-Acetyl-Alpha-D-Muramyl(Oyl-L-Ala-Gamma-D-Glu-L-Lys-D-Ala-D-Ala)-Diphosphoundecaprenol 4-Beta-N-Acetylglucosaminlytransferase (EC 2.4.1.227), encoded by lxy:O159_16300 or lil:LA_2050.

Genes: lis:LIL_12418, dsf:UWK_01734, net:Neut_0908, slac:SKTS_14590, hmo:HM1_1592, psed:DM292_00360, lil:LA_2511, ceb:B0D95_03505, lic:LIC_11866, lxy:O159_16300, lil:LA_2050